Lactobacillus sanfranciscensis DSM 20451 (Tjmoutinho/Lactobacillus): Anthocyanin biosynthesis
Organism: Fructilactobacillus sanfranciscensis
6 reactions and 1 gene.
The model file names no subsystems; reactions are grouped by the subsystem or pathway that their identifiers have in BiGG, VMH, KEGG or MetaCyc, so a group may be only a fragment of its pathway.

reaction | equation | compartment | EC | gene rule | PMID
rxn07670_c: hydroxycinnamoyl-CoA:anthocyanidin 3,5-diglucoside 5-O-glucoside-6'''-O-hydroxycinnamoyltransferase | 4-Coumaroyl-CoA + Pelargonin <-> CoA + Pelargonidin 3-O-beta-D-glucoside 5-O-(6-coumaroyl-beta-D-glucoside) | cytosol | 2.3.1.153 | 1423800_._3_._peg_._1255 | -
rxn07721_c: hydroxycinnamoyl-CoA:anthocyanidin 3,5-diglucoside 5-O-glucoside-6'''-O-hydroxycinnamoyltransferase | Caffeoyl-CoA + Cyanin <-> CoA + Cyanidin 3-glucoside 5-caffeoylglucoside | cytosol | 2.3.1.153 | 1423800_._3_._peg_._1255 | -
rxn07734_c: hydroxycinnamoyl-CoA:anthocyanidin 3,5-diglucoside 5-O-glucoside-6'''-O-hydroxycinnamoyltransferase | Caffeoyl-CoA + Delphin <-> CoA + Delphinidin 3-glucoside 5-caffoyl-glucoside | cytosol | 2.3.1.153 | 1423800_._3_._peg_._1255 | -
rxn07673_c: hydroxycinnamoyl-CoA:anthocyanidin 3,5-diglucoside 5-O-glucoside-6'''-O-hydroxycinnamoyltransferase | 4-Coumaroyl-CoA + Delphin <-> CoA + Delphinidin 3-O-beta-D-glucoside 5-O-(6-coumaroyl-beta-D-glucoside) | cytosol | 2.3.1.153 | 1423800_._3_._peg_._1255 | -
rxn07720_c: hydroxycinnamoyl-CoA:anthocyanidin 3,5-diglucoside 5-O-glucoside-6'''-O-hydroxycinnamoyltransferase | Caffeoyl-CoA + Pelargonin <-> CoA + Pelargonidin 3-glucoside 5-caffeoylglucoside | cytosol | 2.3.1.153 | 1423800_._3_._peg_._1255 | -
rxn07672_c: hydroxycinnamoyl-CoA:anthocyanidin 3,5-diglucoside 5-O-glucoside-6'''-O-hydroxycinnamoyltransferase | 4-Coumaroyl-CoA + Cyanin <-> CoA + Cyanidin 3-O-beta-D-glucoside 5-O-(6-coumaroyl-beta-D-glucoside) | cytosol | 2.3.1.153 | 1423800_._3_._peg_._1255 | -